Cardiolipin Biosynthesis CL(i-13:0/i-21:0/i-16:0/a-13:0) (SMP0060022, PW060968)

Organism: Homo sapiens
Category: Disease

Summary:
Cardiolipin (CL) is an important component of the inner mitochondrial membrane where it constitutes about 20% of the total lipid composition. It is essential for the optimal function of numerous enzymes that are involved in mitochondrial energy metabolism. (Wikipedia) Cardiolipin biosynthesis occurs mainly in the mitochondria, but there also exists an alternative synthesis route for CDP-diacylglycerol that takes place in the endoplasmic reticulum. This second route may supplement this pathway. All membrane-localized enzymes are coloured dark green in the image. First, dihydroxyacetone phosphate (or glycerone phosphate) from glycolysis is used by the cytosolic enzyme glycerol-3-phosphate dehydrogenase [NAD(+)] to synthesize sn-glycerol 3-phosphate. Second, the mitochondrial outer membrane enzyme glycerol-3-phosphate acyltransferase esterifies an acyl-group to the sn-1 position of sn-glycerol 3-phosphate to form 1-acyl-sn-glycerol 3-phosphate (lysophosphatidic acid or LPA). Third, the enzyme 1-acyl-sn-glycerol-3-phosphate acyltransferase converts LPA into phosphatidic acid (PA or 1,2-diacyl-sn-glycerol 3-phosphate) by esterifying an acyl-group to the sn-2 position of the glycerol backbone. PA is then transferred to the inner mitochondrial membrane to continue cardiolipin synthesis. Fourth, magnesium-dependent phosphatidate cytidylyltransferase catalyzes the conversion of PA into CDP-diacylglycerol. Fifth, CDP-diacylglycerol--glycerol-3-phosphate 3-phosphatidyltransferase synthesizes phosphatidylglycerophosphate (PGP). Sixth, phosphatidylglycerophosphatase and protein-tyrosine phosphatase dephosphorylates PGP to form phosphatidylglycerol (PG). Last, cardiolipin synthase catalyzes the synthesis of cardiolipin by transferring a phosphatidyl group from a second CDP-diacylglycerol to PG. It requires a divalent metal cation cofactor. Newly synthesized cardiolipins undergo remodeling, a process carried out by the enzyme tafazzin. A mutated tafazzin gene disrupts this post-synthetic remodeling and causes Barth syndrome (BTHS), an X-linked human disease (PMID: 16973164). BTHS patients seem to lack acyl specificity and consequently, many potential cardiolipin species can exist (PMID: 16226238).

Proteins:
Phosphatidate cytidylyltransferase 2 (CDS2, O95674); Cardiolipin synthase (CRLS1, Q9UJA2); CDP-diacylglycerol--glycerol-3-phosphate 3-phosphatidyltransferase, mitochondrial (PGS1, Q32NB8); Glycerol-3-phosphate acyltransferase 1, mitochondrial (GPAM, Q9HCL2); Glycerol-3-phosphate dehydrogenase [NAD(+)], cytoplasmic (GPD1, P21695); Phosphatidylglycerophosphatase and protein-tyrosine phosphatase 1 (PTPMT1, Q8WUK0); 1-acyl-sn-glycerol-3-phosphate acyltransferase epsilon (AGPAT5, Q9NUQ2)

Metabolites:
CDP-DG(i-13:0/i-21:0); CDP-DG(i-16:0/a-13:0); CL(i-13:0/i-21:0/i-16:0/a-13:0); Coenzyme A; Cytidine monophosphate; Cytidine triphosphate; Dihydroxyacetone phosphate; Glycerol 3-phosphate; Hydrogen Ion; Isoheneicosanoyl-CoA; Isotridecanoyl-CoA; LPA(i-13:0/0:0); NAD; NADH; PA(i-13:0/i-21:0); PG(i-13:0/i-21:0); PGP(i-13:0/i-21:0); Phosphate; Pyrophosphate; Water

Reactions and transport:
1. NADH + Dihydroxyacetone phosphate + Hydrogen Ion => NAD + Glycerol 3-phosphate; catalyst: Glycerol-3-phosphate dehydrogenase [NAD(+)], cytoplasmic (GPD1)
2. Isotridecanoyl-CoA + Glycerol 3-phosphate => Coenzyme A + LPA(i-13:0/0:0); catalyst: Glycerol-3-phosphate acyltransferase 1, mitochondrial (GPAM)
3. LPA(i-13:0/0:0) + Isoheneicosanoyl-CoA => Coenzyme A + PA(i-13:0/i-21:0); catalyst: 1-acyl-sn-glycerol-3-phosphate acyltransferase epsilon (AGPAT5)
4. Cytidine triphosphate + PA(i-13:0/i-21:0) => CDP-DG(i-13:0/i-21:0) + Pyrophosphate; catalyst: Phosphatidate cytidylyltransferase 2 (CDS2); EC 2.7.7.41
5. CDP-DG(i-13:0/i-21:0) + Glycerol 3-phosphate => Cytidine monophosphate + PGP(i-13:0/i-21:0); catalyst: CDP-diacylglycerol--glycerol-3-phosphate 3-phosphatidyltransferase, mitochondrial (PGS1); EC 2.7.8.5
6. PGP(i-13:0/i-21:0) + Water => PG(i-13:0/i-21:0) + Phosphate; catalyst: Phosphatidylglycerophosphatase and protein-tyrosine phosphatase 1 (PTPMT1)
7. PG(i-13:0/i-21:0) + CDP-DG(i-16:0/a-13:0) => Cytidine monophosphate + CL(i-13:0/i-21:0/i-16:0/a-13:0); catalyst: Cardiolipin synthase (CRLS1)

Linked pathways:
Glycolysis via Dihydroxyacetone phosphate

References:
PMID 16678169, PMID 21173190, PMID 22409430, PMID 18238778, PMID 16460752, PMID 24549054, PMID 7772607, PMID 14702039, PMID 17974005